One subsystem of Fischerella-sp-NIES-3754 (paromita98/RECONSTRUCTION-OF-GENOME-SCALE-METABOLIC-MODEL), a genome-scale metabolic model of an organism or community that the file does not name: 3 reactions and 1 gene.

1. ATP:riboflavin 5'-phosphotransferase, EC 2.7.1.26
   Riboflavin + ATP => H+ + ADP + FMN  (cytosol)
   Genes: NZ_AP017305_1_5456662_5455829

2. FMNH2:NAD+ oxidoreductase, EC 1.5.1.39
   2 H+ + NADH + FMN => NAD + FMNH2  (cytosol)

3. FMNH2:NADP+ oxidoreductase, EC 1.5.1.39
   2 H+ + NADPH + FMN => NADP + FMNH2  (cytosol)

Subsystem: 5,6-dimethylbenzimidazole biosynthesis I (aerobic)